# Pantothenate and CoA biosynthesis - Lactococcus lactis subsp. lactis IO-1
KEGG pathway lls00770
Organism: Lactococcus lactis subsp. lactis IO-1 (Prokaryotes > Bacteria > Bacilli > Lactococcus)
Derived from the reference map by orthology, which does not show that the pathway is active here.
Class: Metabolism > Metabolism of cofactors and vitamins

Coenzyme A biosynthesis, pantothenate => CoA (module M00120, complete in this genome)
1) Pantothenate => D-4'-Phosphopantothenate. ATP + Pantothenate <=> ADP + D-4'-Phosphopantothenate (R03018, EC 2.7.1.33). Catalysed by type I pantothenate kinase: coaA (lilo_1361).
2) D-4'-Phosphopantothenate => (R)-4'-Phosphopantothenoyl-L-cysteine. CTP + D-4'-Phosphopantothenate + L-Cysteine <=> CMP + Diphosphate + (R)-4'-Phosphopantothenoyl-L-cysteine (R04231, EC 6.3.2.5). Catalysed by phosphopantothenate---cysteine ligase (CTP): dfpB (lilo_0460).
3) (R)-4'-Phosphopantothenoyl-L-cysteine => Pantetheine 4'-phosphate. (R)-4'-Phosphopantothenoyl-L-cysteine <=> Pantetheine 4'-phosphate + CO2 (R03269, EC 4.1.1.36). Catalysed by phosphopantothenoylcysteine decarboxylase: dfpA (lilo_0459).
4) Pantetheine 4'-phosphate <=> Dephospho-CoA. ATP + Pantetheine 4'-phosphate <=> Diphosphate + Dephospho-CoA (R03035, EC 2.7.7.3). Catalysed by pantetheine-phosphate adenylyltransferase: kdtB (lilo_2136).
5) Dephospho-CoA => CoA. ATP + Dephospho-CoA <=> ADP + CoA (R00130, EC 2.7.1.24). Catalysed by dephospho-CoA kinase: yggA (lilo_0533).

Further reactions
* 2-Dehydropantoate <=> (R)-Pantoate. (R)-Pantoate + NADP+ <=> 2-Dehydropantoate + NADPH + H+ (R02472, EC 1.1.1.169). Catalysed by 2-dehydropantoate 2-reductase: panE (lilo_1295).
* L-Valine <=> 3-Methyl-2-oxobutanoic acid. L-Valine + 2-Oxoglutarate <=> 3-Methyl-2-oxobutanoic acid + L-Glutamate (R01214, EC 2.6.1.42). Catalysed by branched-chain amino acid aminotransferase: bcaT (lilo_1233).
* CoA + Apo-[acyl-carrier protein] => Acyl-carrier protein + Adenosine 3',5'-bisphosphate. CoA + Apo-[acyl-carrier protein] <=> Adenosine 3',5'-bisphosphate + Acyl-carrier protein (R01625, EC 2.7.8.7). Catalysed by holo-[acyl-carrier protein] synthase: acpS (lilo_0778).
* Pyruvate => (S)-2-Acetolactate. (S)-2-Acetolactate + CO2 <=> 2 Pyruvate (R00226, EC 2.2.1.6). Catalysed by acetolactate synthase I/II/III large subunit: als (lilo_1086), ilvB (lilo_1113); acetolactate synthase I/III small subunit: ilvN (lilo_1114).
* (S)-2-Acetolactate => (R)-2,3-Dihydroxy-3-methylbutanoate. (R)-2,3-Dihydroxy-3-methylbutanoate + NADP+ <=> (S)-2-Acetolactate + NADPH + H+ (R04439, EC 1.1.1.86). Catalysed by ketol-acid reductoisomerase: ilvC (lilo_1115).
* (R)-2,3-Dihydroxy-3-methylbutanoate => 3-Methyl-2-oxobutanoic acid. (R)-2,3-Dihydroxy-3-methylbutanoate <=> 3-Methyl-2-oxobutanoic acid + H2O (R04441, EC 4.2.1.9). Catalysed by dihydroxy-acid dehydratase: ilvD (lilo_1112).
* Pantetheine => Pantetheine 4'-phosphate. ATP + Pantetheine <=> ADP + Pantetheine 4'-phosphate (R02971, EC 2.7.1.33). Catalysed by type I pantothenate kinase: coaA.
* N-((R)-Pantothenoyl)-L-cysteine => (R)-4'-Phosphopantothenoyl-L-cysteine. ATP + N-((R)-Pantothenoyl)-L-cysteine <=> ADP + (R)-4'-Phosphopantothenoyl-L-cysteine (R04391, EC 2.7.1.33). Catalysed by type I pantothenate kinase: coaA.

Modules complete in this genome
* Valine/isoleucine biosynthesis, pyruvate => valine / 2-oxobutanoate => isoleucine (M00019)
* Coenzyme A biosynthesis, pantothenate => CoA (M00120)
